AGORA2 Helicobacter pylori Hp H 24: Vitamin B12 metabolism
Organism: Helicobacter pylori Hp H 24
10 reactions and 1 gene.
Reactions are grouped by the subsystem they have in other AGORA2 strains.

1. Cobinamide adenyltransferase (CBIAT), EC 2.5.1.17
   ATP + Cobinamide + H+ <-> Adenosyl cobinamide + triphosphate(5-)  (cytoplasm)

2. Adenosyl cobinamide kinase (ADOCBIK), EC 2.7.1.156
   Adenosyl cobinamide + ATP -> Adenosyl cobinamide phosphate + ADP + H+  (cytoplasm)

3. Adenosyl cobinamide phosphate guanyltransferase (ACBIPGT), EC 2.7.1.156
   Adenosyl cobinamide phosphate + GTP + H+ -> Adenosine-GDP-cobinamide + Diphosphate  (cytoplasm)

4. Adenosylcobalamin 5-phosphate synthase (ADOCBLS), EC 3.1.3.73
   Adenosine-GDP-cobinamide + N1-(alpha-D-ribosyl)-5,6-dimethylbenzimidazole -> Adenosylcobalamin + GMP + H+  (cytoplasm)

5. Oxygen Independent coproporphyrinogen-III oxidase (CPPPGO2), EC 1.3.99.22
   2 S-Adenosyl-L-methionine + Coproporphyrinogen III -> 2 CO2 + 2 5-Deoxyadenosine + 2 L-methionine + Protoporphyrinogen IX  (cytoplasm)
   Genes: DV44_RS06920

6. protoporphyrinogen oxidase (anaerobic) (PPPGO3), EC 1.3.3.4
   3 Fumarate + Protoporphyrinogen IX -> Protoporphyrin + 3 Succinate  (cytoplasm)

7. alpha-ribazole 5-phosphate phosphatase (RZ5PP), EC 3.1.3.-
   N1-(5-Phospho-alpha-D-ribosyl)-5,6-dimethylbenzimidazole + H2O -> phosphate + N1-(alpha-D-ribosyl)-5,6-dimethylbenzimidazole  (cytoplasm)

8. uroporphyrinogen methyltransferase (UPP3MT), EC 2.1.1.107
   2 S-Adenosyl-L-methionine + Uroporphyrinogen III -> 2 S-Adenosyl-L-homocysteine + dihydrosirohydrochlorin + H+  (cytoplasm)

9. sirohydrochlorin dehydrogenase (NAD) (SHCHD2), EC 1.3.1.76, 2.1.1.107
   dihydrosirohydrochlorin + NAD+ -> H+ + NADH + sirohydrochlorin  (cytoplasm)

10. sirohydrochlorin ferrochelatase (SHCHF), EC 2.1.1.107, 1.3.1.76, 4.99.1.4
   Fe2+ + sirohydrochlorin -> 3 H+ + Siroheme  (cytoplasm)